Penicillium chrysogenum genome-scale model (SysBioChalmers/RAVEN): Alanine, aspartate and glutamate metabolism
Organism: Penicillium chrysogenum
20 reactions.

reaction | equation | compartment | EC | gene rule | PMID
r0558: L-alanine:glyoxylate aminotransferase | glyoxylate + L-alanine ⇌ glycine + pyruvate | peroxisome | 2.6.1.44 | - | -
r0540: L-aspartate:2-oxoglutarate aminotransferase | 2-oxoglutarate + L-aspartate ⇌ L-glutamate + oxaloacetate | mitochondria | 2.6.1.1 | - | -
r0552: L-glutamate:NAD+ oxidoreductase (deaminating) | H2O + L-glutamate + NAD(+) → 2-oxoglutarate + NADH + NH3 | mitochondria | 1.4.1.2 | - | -
r0554: 4-aminobutanoate:2-oxoglutarate aminotransferase | 2-oxoglutarate + gamma-aminobutyrate → L-glutamate + succinate semialdehyde | mitochondria | 2.6.1.19 | - | -
r0541: L-aspartate:2-oxoglutarate aminotransferase | 2-oxoglutarate + L-aspartate ⇌ L-glutamate + oxaloacetate | cytosol | 2.6.1.1 | - | -
r0542: L-alanine:2-oxoglutarate aminotransferase | 2-oxoglutarate + L-alanine ⇌ L-glutamate + pyruvate | cytosol | 2.6.1.2 | - | -
r0549: L-glutamate 1-carboxy-lyase (4-aminobutanoate-forming) | L-glutamate → CO2 + gamma-aminobutyrate | cytosol | 4.1.1.15 | - | -
r0551: L-glutamate:NAD+ oxidoreductase (deaminating) | H2O + L-glutamate + NAD(+) → 2-oxoglutarate + NADH + NH3 | cytosol | 1.4.1.2 | - | -
r0550: L-glutamate:NADP+ oxidoreductase (transaminating) | 2-oxoglutarate + L-glutamine + NADPH → 2 L-glutamate + NADP(+) | cytosol | 1.4.1.13 | - | -
r0555: L-glutamate:ammonia ligase (ADP-forming) | ATP + L-glutamate + NH3 → ADP + L-glutamine + phosphate | cytosol | 6.3.1.2 | - | -
r0544: L-aspartate:L-glutamine amido-ligase (AMP-forming) | ATP + H2O + L-aspartate + L-glutamine → AMP + diphosphate + L-asparagine + L-glutamate | cytosol | 6.3.5.4 | - | -
r0543: L-asparagine amidohydrolase | H2O + L-asparagine → L-aspartate + NH3 | cytosol | 3.5.1.1 | - | -
r0545: L-aspartate:ammonia ligase (AMP-forming) | ATP + L-aspartate + NH3 → AMP + diphosphate + L-asparagine | cytosol | 6.3.1.1 | - | -
r0547: ATP:L-aspartate 4-phosphotransferase | ATP + L-aspartate → 4-phospho-L-aspartate + ADP | cytosol | 2.7.2.4 | - | -
r0546: L-aspartate-4-semialdehyde:NADP+ oxidoreductase (phosphorylating) | 4-phospho-L-aspartate + NADPH → L-aspartate 4-semialdehyde + NADP(+) + phosphate | cytosol | 1.2.1.11 | - | -
r0548: L-aspartic acid:oxygen oxidoreductase (deaminating) | H2O + L-aspartate + O2 → H2O2 + NH3 + oxaloacetate | cytosol | 1.4.3.2 | - | -
r0556: L-glutamine amidohydrolase | H2O + L-glutamine → L-glutamate + NH3 | cytosol | 3.5.1.2 | - | -
r0557: glucosamine-fructose-6-phosphate aminotransferase | beta-D-fructofuranose 6-phosphate + L-glutamine → D-glucosamine 6-phosphate + L-glutamate | cytosol | 2.6.1.16 | - | -
r0553: L-glutamate:NADP+ oxidoreductase (deaminating) | 2-oxoglutarate + NADPH + NH3 → H2O + L-glutamate + NADP(+) | cytosol | 1.4.1.4 | - | -
r0559: L-serine:pyruvate aminotransferase | L-serine + pyruvate → 3-hydroxypyruvate + L-alanine | cytosol | 2.6.1.44 | - | -